Biosynthesis of vancomycin group antibiotics in Prosthecochloris vibrioformis (strain DSM 265)
Subsystem of Path2Models BMID000000140737, a genome-scale metabolic model of Prosthecochloris vibrioformis (strain DSM 265). It holds 1 reaction and 3 genes.
The model assigns no subsystems; reactions are grouped by the KEGG pathway of their KEGG reaction, so a group may be only a fragment of its pathway. Arrows are two-way because the pipeline did not curate directions.

- H2O + dTDP-4-dehydro-6-deoxy-alpha-D-glucose ⇌ dTDP-alpha-D-glucose in the intracellular. dTDPglucose 4,6-hydro-lyase (EC 4.2.1.46), encoded by Cvib_0471 or Cvib_0628 or MetaCyc_GHNQ_481_MONOMER. KEGG R06513.